Flavonoid, isoflavonoid, and polyphenol metabolism in Helicobacter pylori GAM83Bi
Subsystem of AGORA2 Helicobacter pylori GAM83Bi, a genome-scale metabolic model of Helicobacter pylori GAM83Bi, version 2.01. It holds 12 reactions and 7 genes.
Reactions are grouped by the subsystem they have in other AGORA2 strains.

reaction | equation | compartment | EC | gene rule | PMID
HCCOAHCLT: hydroxycinnamoyl-CoA:anthocyanidin 3,5-diglucoside 5-O-glucoside-6-O-hydroxycinnamoyltransferase | Caffeoyl-CoA + Pelargonidin 3,5-di-beta-D-glucoside <=> Coenzyme A + proton + Pelargonidin 3-glucoside 5-caffeoylglucoside | cytoplasm | - | HMPREF1427_RS05675 | -
HCCOAHCMLT: hydroxycinnamoyl-CoA:anthocyanidin 3,5-diglucoside 5-O-glucoside-6-O-hydroxycinnamoyltransferase | Caffeoyl-CoA + Delphinidin 3,5-diglucoside <=> Coenzyme A + Delphinidin 3-glucoside 5-caffoyl-glucoside + proton | cytoplasm | - | HMPREF1427_RS05675 | -
HCCOAHCT: hydroxycinnamoyl-CoA:anthocyanidin 3,5-diglucoside 5-O-glucoside-6-O-hydroxycinnamoyltransferase | 4-coumaroyl-CoA(4-) + Pelargonidin 3,5-di-beta-D-glucoside <=> Pelargonidin 3-O-beta-D-glucoside 5-O-(6-coumaroyl-beta-D-glucoside) + Coenzyme A | cytoplasm | - | HMPREF1427_RS05675 | -
HCLCOAHCT: hydroxycinnamoyl-CoA:anthocyanidin 3,5-diglucoside 5-O-glucoside-6-O-hydroxycinnamoyltransferase | 4-coumaroyl-CoA(4-) + Delphinidin 3,5-diglucoside <=> Delphinidin 3-O-beta-D-glucoside 5-O-(6-coumaroyl-beta-D-glucoside) + Coenzyme A | cytoplasm | - | HMPREF1427_RS05675 | -
HCMLCOAHCLT: hydroxycinnamoyl-CoA:anthocyanidin 3,5-diglucoside 5-O-glucoside-6-O-hydroxycinnamoyltransferase | Caffeoyl-CoA + Cyanin <=> Cyanidin 3-glucoside 5-caffeoylglucoside + Coenzyme A + proton | cytoplasm | - | HMPREF1427_RS05675 | -
HCMLCOAHCT: hydroxycinnamoyl-CoA:anthocyanidin 3,5-diglucoside 5-O-glucoside-6-O-hydroxycinnamoyltransferase | 4-coumaroyl-CoA(4-) + Cyanin <=> Cyanidin 3-O-beta-D-glucoside 5-O-(6-coumaroyl-beta-D-glucoside) + Coenzyme A | cytoplasm | - | HMPREF1427_RS05675 | -
MCOAMT: Malonyl-CoA:anthranilate N-malonyltransferase | anthranilate + Malonyl-CoA <=> Coenzyme A + N-Malonylanthranilate | cytoplasm | - | HMPREF1427_RS07275 | -
MDHHTMT: S-adenosyl-L-methionine:16-methoxy-2,3-dihydro-3-hydroxytabersonine N-methyltransferase | 16-Methoxy-2,3-dihydro-3-hydroxytabersonine + S-Adenosyl-L-methionine <=> S-Adenosyl-L-homocysteine + Deacetoxyvindoline + proton | cytoplasm | - | HMPREF1427_RS02875 or WP_001964804.1 | -
SMTHFMT: S-Adenosyl-L-methionine:5,7,4-trihydroxyflavone 4-O-methyltransferase | S-Adenosyl-L-methionine + Apigenin <=> Acacetin + S-Adenosyl-L-homocysteine + proton | cytoplasm | - | HMPREF1427_RS06010 | -
MNDLTOR: (R)-mandelate:NAD+ 2-oxidoreductase | Nicotinamide adenine dinucleotide + (R)-Mandelate <=> Benzoylformate + proton + Nicotinamide adenine dinucleotide - reduced | cytoplasm | - | HMPREF1427_RS08895 or WP_001966315.1 | -
RCTRNLOR: (R)-(+)-Citronellal:NAD+ Oxidoreductase | Water + Nicotinamide adenine dinucleotide + (R)-(+)-Citronellal <=> Citronellate + 2 proton + Nicotinamide adenine dinucleotide - reduced | cytoplasm | - | WP_001966315.1 or HMPREF1427_RS08895 | -
SCTRNLOR: (S)-(-)-Citronellal:NAD+ Oxidoreductase | Water + Nicotinamide adenine dinucleotide + (S)-3,7-Dimethyloct-6-enal <=> Citronellate + 2 proton + Nicotinamide adenine dinucleotide - reduced | cytoplasm | - | WP_001966315.1 or HMPREF1427_RS08895 | -

Genes: HMPREF1427_RS05675, HMPREF1427_RS07275, HMPREF1427_RS02875, WP_001964804.1, HMPREF1427_RS08895, WP_001966315.1, HMPREF1427_RS06010